One subsystem of Path2Models BMID000000142705, a genome-scale metabolic model of Bifidobacterium longum subsp. longum F8: 9 reactions and 9 genes.
The model assigns no subsystems; reactions are grouped by the KEGG pathway of their KEGG reaction, so a group may be only a fragment of its pathway. Arrows are two-way because the pipeline did not curate directions.

- H(+) + NADH(2-) + (S)-lactaldehyde <=> propane-1,2-diol + NAD(+) in the intracellular. Propane-1,2-diol:NAD+ oxidoreductase (EC 1.1.1.77), encoded by BIL_03160.
- H(+) + NADH(2-) + 2-oxobutanoate <=> 2-hydroxybutyrate + NAD(+) in the intracellular. 2-Hydroxybutyrate:NAD+ oxidoreductase (EC 1.1.1.27), encoded by BIL_06700 or BIL_09300.
- formate + propionyl-CoA(4-) <=> CoA + 2-oxobutanoate in the intracellular. propanoyl-CoA:formate C-propanoyltransferase (EC 2.3.1.54), encoded by BIL_11800.
- ATP + propionate <=> propanoyl phosphate + ADP in the intracellular. ATP:propanoate phosphotransferase (EC 2.7.2.1, 2.7.2.15), encoded by BIL_11990.
- 3-oxopropanoate + L-alanine zwitterion <=> beta-alanine zwitterion + pyruvate in the intracellular. L-Alanine:3-oxopropanoate aminotransferase (EC 2.6.1.18), encoded by BIL_19350.
- 3-oxopropanoate + L-glutamate <=> beta-alanine zwitterion + 2-oxoglutarate in the intracellular. beta-alanine:2-oxoglutarate aminotransferase (EC 2.6.1.19, 2.6.1.55), encoded by BIL_19350.
- H(+) + malonyl-CoA(5-) + ADP + phosphate <=> acetyl-CoA(4-) + ATP + bicarbonate in the intracellular. Acetyl-CoA:carbon-dioxide ligase (ADP-forming) (EC 6.4.1.2), encoded by BIL_04900.
- ADP + phosphate + succinyl-CoA(5-) <=> CoA + succinate(2-) + ATP in the intracellular. Succinate:CoA ligase (ADP-forming) (EC 6.2.1.4, 6.2.1.5), encoded by BIL_09500 or BIL_09510.
- H(+) + CoA + succinate(2-) + GTP <=> GDP(2-) + phosphate + succinyl-CoA(5-) in the intracellular. Succinate:CoA ligase (GDP-forming) (EC 6.2.1.4), encoded by BIL_09500 or BIL_09510.

Subsystem: Propanoate metabolism